AGORA2 Bacteroides vulgatus ERR1022458: Cholesterol metabolism
Organism: Bacteroides vulgatus ERR1022458
4 reactions and 3 genes.

1. Dimethylallyltranstransferase, EC 2.5.1.1
   Dimethylallyl diphosphate + Isopentenyl diphosphate → Geranyl diphosphate + Diphosphate  (cytosol)
   Genes: unknown genes and ERR1022458.contigs.RAST.CDS.997 and unknown gene

2. Geranyltranstransferase, EC 2.5.1.10
   Geranyl diphosphate + Isopentenyl diphosphate → Farnesyl diphosphate + Diphosphate  (cytosol)
   Genes: unknown genes and ERR1022458.contigs.RAST.CDS.997 and unknown gene

3. Farnesyltranstransferase, EC 2.5.1.29
   Farnesyl diphosphate + Isopentenyl diphosphate → 2-trans,6-trans,10-trans-geranylgeranyl diphosphate(3-) + Diphosphate  (cytosol)
   Genes: ERR1022458.contigs.RAST.CDS.997

4. Farnesyltranstransferase (Trans, Trans, Cis-Geranylgeranyl Diphosphate-Generating), EC 2.5.1.-
   Farnesyl diphosphate + Isopentenyl diphosphate → Diphosphate + trans,trans,cis-Geranylgeranyl diphosphate  (cytosol)
   Genes: ERR1022458.contigs.RAST.CDS.527 or ERR1022458.contigs.RAST.CDS.3098

Genes: ERR1022458.contigs.RAST.CDS.997, ERR1022458.contigs.RAST.CDS.527, ERR1022458.contigs.RAST.CDS.3098